Tyrosine metabolism in Streptococcus agalactiae GB00900
Subsystem of AGORA2 Streptococcus agalactiae GB00900, a genome-scale metabolic model of Streptococcus agalactiae GB00900, version 2.01. It holds 4 reactions and 8 genes.

reaction | equation | compartment | EC | gene rule | PMID
34DHOXPEGOX: 3, 4-Dihydroxyphenylethyleneglycol:NAD+ Oxidoreductase | 3,4-Dihydroxymandelaldehyde + H+ + NADH <=> 3,4-Dihydroxyphenylethyleneglycol + NAD+ | cytosol | 1.1.1.1 | SAG0352_RS0105315 or QOR44_RS07990 [WP_001200719.1] or SAG0352_RS0110760 | -
MPTI: 3-Maleylpyruvate cis-trans-isomerase | Maleylpyruvate <=> 3-Fumarylpyruvate | cytosol | - | WP_017771980.1 | -
PTPT: ATP:[protein]-L-tyrosine O-phosphotransferase (receptor-type) | ATP + H+ + Protein tyrosine <=> Protein Tyrosine Phosphate + ADP | cytosol | - | WP_001215128.1 or WP_000002567.1 | -
TYRTA: Tyrosine Transaminase | 2-Oxoglutarate + L-tyrosine <=> 3-(4-hydroxyphenyl)pyruvate + L-glutamate | cytosol | 2.6.1.1, 2.6.1.5, 2.6.1.57, 2.6.1.9 | 1154943.3.1665_21.peg or 1154943.3.2139_18.peg | -

Genes: SAG0352_RS0105315, QOR44_RS07990, SAG0352_RS0110760, WP_017771980.1, WP_001215128.1, WP_000002567.1, 1154943.3.1665_21.peg, 1154943.3.2139_18.peg